AGORA 1.03 Bifidobacterium bifidum NCIMB 41171: Vitamin B6 metabolism
Organism: Bifidobacterium bifidum NCIMB 41171
11 reactions and 6 genes.

reaction | equation | compartment | EC | gene rule | PMID
AMOPBHL: 4-hydroxythreonine-4-phosphate dehydrogenase | 2-Amino-3-oxo-4-phosphonooxybutyrate + H+ → 3-Amino-2-oxopropyl phosphate + CO2 | cytosol | - | - | -
E4PD: Erythrose 4-phosphate dehydrogenase | D-Erythrose 4-phosphate + H2O + NAD+ ⇌ 4-Phospho-D-erythronate + 2 H+ + NADH | cytosol | 1.2.1.72 | 398513.5.peg.1251 | -
PERD: Erythronate 4-phosphate (4per) dehydrogenase | 4-Phospho-D-erythronate + NAD+ ⇌ H+ + NADH + 2-Oxo-3-hydroxy-4-phosphobutanoate | cytosol | 1.1.1.290 | - | -
OHPBAT: O-Phospho-4-hydroxy-L-threonine:2-oxoglutarate aminotransferase | L-glutamate(1-) + 2-Oxo-3-hydroxy-4-phosphobutanoate ⇌ 2-Oxoglutarate + O-Phospho-4-hydroxy-L-threonine | cytosol | 2.6.1.52 | 398513.5.peg.1589 | -
4HTHRS: 4-Hydroxy-L-threonine synthase | H2O + O-Phospho-4-hydroxy-L-threonine → 4-Hydroxy-L-threonine + phosphate | cytosol | 4.2.3, 4.2.3.1 | 398513.5.peg.555 | -
PDX5PS: Pyridoxine 5-phosphate synthase | 1-deoxy-D-xylulose 5-phosphate + NAD+ + O-Phospho-4-hydroxy-L-threonine → CO2 + 2 H2O + H+ + NADH + Pyridoxine 5-phosphate + phosphate | cytosol | - | - | -
PDX5PO2: pyridoxine 5-phosphate oxidase (anaerboic | NAD+ + Pyridoxine 5-phosphate → H+ + NADH + Pyridoxal 5-phosphate | cytosol | - | - | -
PLPS: Pyridoxine biosynthesis glutamine amidotransferase | Glyceraldehyde 3-phosphate + L-glutamine + D-ribulose 5-phosphate(2-) → L-glutamate(1-) + 3 H2O + H+ + phosphate + Pyridoxal 5-phosphate | cytosol | - | 398513.5.peg.1037 and 398513.5.peg.1038 | -
PYDAMK: Pyridoxamine Kinase | ATP + Pyridoxamine → ADP + H+ + Pyridoxamine 5-phosphate | cytosol | 2.7.1.35 | 398513.5.peg.640 | -
PYDXK: Pyridoxal Kinase | ATP + Pyridoxal → ADP + H+ + Pyridoxal 5-phosphate | cytosol | 2.7.1.35 | 398513.5.peg.640 | -
PYDXNK: Pyridoxine Kinase | ATP + Pyridoxine → ADP + H+ + Pyridoxine 5-phosphate | cytosol | 2.7.1.35 | 398513.5.peg.640 | -

Genes: 398513.5.peg.555, 398513.5.peg.1251, 398513.5.peg.1589, 398513.5.peg.1037, 398513.5.peg.1038, 398513.5.peg.640